One subsystem of m9-EX_glc_e7.44-controlContext_Model (extrevaro/e-merlin), a genome-scale metabolic model of Pseudomonas putida KT2440: 16 reactions and 20 genes.
The model file names no subsystems; reactions are grouped by the subsystem or pathway that their identifiers have in BiGG, VMH, KEGG or MetaCyc, so a group may be only a fragment of its pathway.

reaction | equation | compartment | EC | gene rule | PMID
Aspartate kinase | ATP C10H12N5O13P3 + L-Aspartate <=> 4-Phospho-L-aspartate + ADP C10H12N5O10P2 | cytosol | 2.7.2.4 | PP_4473 | -
Aspartate-semialdehyde dehydrogenase | L-Aspartate 4-semialdehyde + NADP+ + Phosphate <=> 4-Phospho-L-aspartate + H+ + NADPH | cytosol | 1.2.1.11 | PP_1989 | -
Homoserine dehydrogenase (NADPH) | L-Homoserine + NADP+ <=> L-Aspartate 4-semialdehyde + H+ + NADPH | cytosol | 1.1.1.3 | PP_0664 or PP_1470 | -
Dihydrodipicolinate synthase | L-Aspartate 4-semialdehyde + Pyruvate => 2,3-Dihydrodipicolinate + H+ + 2 H2O | cytosol | - | PP_1237 | -
Dihydrodipicolinate reductase (NADPH) | 2,3-Dihydrodipicolinate + H+ + NADPH => NADP+ + 2,3,4,5-Tetrahydrodipicolinate | cytosol | 1.3.1.26 | PP_4725 | -
Tetrahydrodipicolinate succinylase | H2O + Succinyl-CoA + 2,3,4,5-Tetrahydrodipicolinate => CoA + N-Succinyl-2-L-amino-6-oxoheptanedioate | cytosol | 2.3.1.117 | PP_1530 | -
Succinyldiaminopimelate transaminase | 2-Oxoglutarate + N-Succinyl-LL-2,6-diaminoheptanedioate <=> L-Glutamate + N-Succinyl-2-L-amino-6-oxoheptanedioate | cytosol | 2.6.1.17 | PP_1588 or PP_4481 | -
Homoserine kinase | ATP C10H12N5O13P3 + L-Homoserine => ADP C10H12N5O10P2 + H+ + O-Phospho-L-homoserine | cytosol | 2.7.1.39 | PP_0121 | -
Threonine synthase | H2O + O-Phospho-L-homoserine => Phosphate + L-Threonine | cytosol | 4.2.3.1 | PP_0662 or PP_1471 | -
Threonine aldolase | L-Threonine <=> Acetaldehyde + Glycine | cytosol | 4.1.2.48, 4.1.2.5 | PP_0321 | -
L-allo-Threonine Aldolase | L-Allo-threonine <=> Acetaldehyde + Glycine | cytosol | - | PP_0321 | -
Succinyl-diaminopimelate desuccinylase | H2O + N-Succinyl-LL-2,6-diaminoheptanedioate => LL-2,6-Diaminoheptanedioate + Succinate | cytosol | 3.5.1.18 | PP_1525 | -
Diaminopimelate epimerase | LL-2,6-Diaminoheptanedioate <=> Meso-2,6-Diaminoheptanedioate | cytosol | 5.1.1.7 | PP_3790 or PP_5228 | -
Diaminopimelate decarboxylase | Meso-2,6-Diaminoheptanedioate + H+ => CO2 + L-Lysine | cytosol | 4.1.1.20 | PP_2077 or PP_5227 | -
Lysine decarboxylase | H+ + L-Lysine => 1,5-Diaminopentane + CO2 | cytosol | 4.1.1.18 | PP_4140 | -
L-allo-threonine dehydrogenase | L-Allo-threonine + NADP+ <=> L-2-Amino-3-oxobutanoate + H+ + NADPH | cytosol | 1.1.1.381 | PP_4862 | -

Subsystem: Threonine and Lysine Metabolism